One subsystem of ectocyc (bioasp/meneco), a genome-scale metabolic model of an organism or community that the file does not name: 4 reactions.
The model file names no subsystems; reactions are grouped by the subsystem or pathway that their identifiers have in BiGG, VMH, KEGG or MetaCyc, so a group may be only a fragment of its pathway.

- cotinine: C10H12N2O + a reduced flavoprotein: + oxygen: O2 ⇌ N'-hydroxymethyl-norcotinine: C10H12N2O2 + an oxidized flavoprotein: + H2O: H2O in the CCO-CYTOSOL. RXN66-169, no gene assigned.
- N'-hydroxymethyl-norcotinine: C10H12N2O2 + a reduced flavoprotein: + oxygen: O2 ⇌ norcotinine: C9H10N2O + an oxidized flavoprotein: + H2O: H2O in the CCO-CYTOSOL. RXN66-170, no gene assigned.
- cotinine: C10H12N2O + a reduced flavoprotein: + oxygen: O2 ⇌ 5'-hydroxycotinine: C10H12N2O2 + an oxidized flavoprotein: + H2O: H2O in the CCO-CYTOSOL. RXN66-163, no gene assigned.
- cotinine: C10H12N2O + a reduced flavoprotein: + oxygen: O2 ⇌ trans-3'-hydroxycotinine: C10H12N2O2 + an oxidized flavoprotein: + H2O: H2O in the CCO-CYTOSOL. RXN66-161, no gene assigned.

Subsystem: nicotine degradation V